filtered-Reactions.tbl (DriesClose/Validation-PaRMMoSaHN): glycolysis V (Pyrococcus)
Organism: an organism or community that the file does not name
19 reactions and 7 genes.

1. 2-phospho-D-glycerate hydro-lyase (phosphoenolpyruvate-forming) (rxn00459_c0), EC 4.2.1.11
   2-Phospho-D-glycerate ⇌ H2O + Phosphoenolpyruvate  (cytosol)
   Genes: KDHFCO_01500 or KDHFCO_01505 or KDHFCO_03280

2. ATP:pyruvate 2-O-phosphotransferase (rxn00148_c0), EC 2.7.1.40
   H+ + ADP + Phosphoenolpyruvate → Pyruvate + ATP  (cytosol)
   Genes: KDHFCO_05865

3. GTP:pyruvate 2-O-phosphotransferase (rxn00304_c0), EC 2.7.1.40
   H+ + Phosphoenolpyruvate + GDP → Pyruvate + GTP  (cytosol)
   Genes: KDHFCO_05865

4. CTP:pyruvate 2-O-phosphotransferase (rxn00411_c0), EC 2.7.1.40
   H+ + Phosphoenolpyruvate + CDP → Pyruvate + CTP  (cytosol)
   Genes: KDHFCO_05865

5. UTP:pyruvate 2-O-phosphotransferase (rxn00460_c0), EC 2.7.1.40
   H+ + UDP + Phosphoenolpyruvate → Pyruvate + UTP  (cytosol)
   Genes: KDHFCO_05865

6. ITP:pyruvate 2-O-phosphotransferase (rxn00517_c0), EC 2.7.1.40
   H+ + Phosphoenolpyruvate + IDP → Pyruvate + ITP  (cytosol)
   Genes: KDHFCO_05865

7. dATP:pyruvate 2-O-phosphotransferase (rxn00840_c0), EC 2.7.1.40
   H+ + Phosphoenolpyruvate + dADP → Pyruvate + dATP  (cytosol)
   Genes: KDHFCO_05865

8. dGTP:pyruvate 2-O-phosphotransferase (rxn01354_c0), EC 2.7.1.40
   H+ + Phosphoenolpyruvate + dGDP → Pyruvate + dGTP  (cytosol)
   Genes: KDHFCO_05865

9. NTP:pyruvate O2-phosphotransferase (rxn01667_c0), EC 2.7.1.40
   H+ + Phosphoenolpyruvate + NDP → Pyruvate + NTP  (cytosol)
   Genes: KDHFCO_05865

10. D-glucose-6-phosphate aldose-ketose-isomerase (rxn00558_c0), EC 5.3.1.9
   D-glucose-6-phosphate ⇌ D-fructose-6-phosphate  (cytosol)
   Genes: KDHFCO_12730

11. beta-D-Glucose 6-phosphate ketol-isomerase (rxn02380_c0), EC 5.3.1.9
   beta-D-Glucose 6-phosphate ⇌ D-fructose-6-phosphate  (cytosol)
   Genes: KDHFCO_12730

12. D-fructose-1,6-bisphosphate D-glyceraldehyde-3-phosphate-lyase (glycerone-phosphate-forming) (rxn00786_c0), EC 4.1.2.13, 4.1.2.7
   D-fructose-1,6-bisphosphate ⇌ Glycerone-phosphate + Glyceraldehyde3-phosphate  (cytosol)
   Genes: KDHFCO_11230

13. D-glyceraldehyde-3-phosphate aldose-ketose-isomerase (rxn00747_c0), EC 5.3.1.1
   Glyceraldehyde3-phosphate ⇌ Glycerone-phosphate  (cytosol)
   Genes: KDHFCO_07435

14. Sedoheptulose 1,7-bisphosphate D-glyceraldehyde-3-phosphate-lyase (rxn01334_c0), EC 4.1.2.13, 4.1.2.7
   Sedoheptulose 1,7-bisphosphate ⇌ Glycerone-phosphate + D-Erythrose4-phosphate  (cytosol)
   Genes: KDHFCO_11230

15. D-Fructose 1-phosphate D-glyceraldehyde-3-phosphate-lyase (rxn01870_c0), EC 4.1.2.13, 4.1.2.7
   D-fructose-1-phosphate ⇌ Glycerone-phosphate + D-Glyceraldehyde  (cytosol)
   Genes: KDHFCO_11230

16. beta-D-fructose-1,6-bisphosphate D-glyceraldehyde-3-phosphate-lyase (glycerone-phosphate-forming) (rxn15116_c0), EC 4.1.2.13, 4.1.2.7
   1,6-di-O-phosphonato-beta-D-fructofuranose ⇌ Glycerone-phosphate + Glyceraldehyde3-phosphate  (cytosol)
   Genes: KDHFCO_11230

17. alpha-D-Glucose 6-phosphate ketol-isomerase (rxn01977_c0), EC 5.3.1.9
   D-glucose-6-phosphate ⇌ beta-D-Glucose 6-phosphate  (cytosol)
   Genes: KDHFCO_12730

18. 3-Phospho-D-erythronate hydro-lyase (rxn02936_c0), EC 4.2.1.11
   3-Phospho-D-erythronate ⇌ H2O + Phosphoenol-4-deoxy-3-tetrulosonate  (cytosol)
   Genes: KDHFCO_01500 or KDHFCO_01505 or KDHFCO_03280

19. alpha-D-Glucose 6-phosphate ketol-isomerase (rxn15364_c0), EC 5.3.1.9
   6-O-phosphonato-alpha-D-glucopyranose ⇌ 6-O-phosphonato-beta-D-fructofuranose  (cytosol)
   Genes: KDHFCO_12730

Genes: KDHFCO_05865, KDHFCO_01500, KDHFCO_01505, KDHFCO_03280, KDHFCO_12730, KDHFCO_07435, KDHFCO_11230